One subsystem of SRR9220241.asm1 (Gibbons-Lab/2021_microbiome_course_data), a genome-scale metabolic model of an organism or community that the file does not name: 16 reactions and 20 genes.
The model file names no subsystems; reactions are grouped by the subsystem or pathway that their identifiers have in BiGG, VMH, KEGG or MetaCyc, so a group may be only a fragment of its pathway.

1. Aspartate kinase, EC 2.7.2.4
   L-Aspartate + ATP ⇌ 4-Phospho-L-aspartate + ADP  (cytosol)
   Genes: k141_18_151 or k141_7_59

2. Aspartate-semialdehyde dehydrogenase, EC 1.2.1.11
   L-Aspartate 4-semialdehyde + NADP+ + Phosphate ⇌ 4-Phospho-L-aspartate + H+ + NADPH  (cytosol)
   Genes: k141_18_153

3. L-allo-threonine dehydrogenase, EC 1.1.1.381
   L-Allo-threonine + NADP+ ⇌ L-2-Amino-3-oxobutanoate + H+ + NADPH  (cytosol)

4. Homoserine dehydrogenase (NADPH), EC 1.1.1.3
   L-Homoserine + NADP+ ⇌ L-Aspartate 4-semialdehyde + H+ + NADPH  (cytosol)
   Genes: k141_16_92 or k141_18_151

5. Dihydrodipicolinate synthase
   L-Aspartate 4-semialdehyde + Pyruvate → 2,3-Dihydrodipicolinate + 2 H2O + H+  (cytosol)
   Genes: k141_7_80

6. Dihydrodipicolinate reductase (NADPH), EC 1.3.1.26
   2,3-Dihydrodipicolinate + H+ + NADPH → NADP+ + 2,3,4,5-Tetrahydrodipicolinate  (cytosol)
   Genes: k141_7_77

7. Tetrahydrodipicolinate succinylase, EC 2.3.1.117
   H2O + Succinyl-CoA + 2,3,4,5-Tetrahydrodipicolinate → CoA + N-Succinyl-2-L-amino-6-oxoheptanedioate  (cytosol)
   Genes: k141_18_497

8. Succinyldiaminopimelate transaminase, EC 2.6.1.17
   2-Oxoglutarate + N-Succinyl-LL-2,6-diaminoheptanedioate ⇌ L-Glutamate + N-Succinyl-2-L-amino-6-oxoheptanedioate  (cytosol)
   Genes: k141_0_39 or k141_0_515 or k141_11_13 or k141_18_214 or k141_9_161

9. Homoserine kinase, EC 2.7.1.39
   ATP + L-Homoserine → ADP + H+ + O-Phospho-L-homoserine  (cytosol)
   Genes: k141_16_93

10. Threonine synthase, EC 4.2.3.1
   H2O + O-Phospho-L-homoserine → Phosphate + L-Threonine  (cytosol)
   Genes: k141_0_480

11. Threonine aldolase, EC 4.1.2.48, 4.1.2.5
   L-Threonine → Acetaldehyde + Glycine  (cytosol)
   Genes: k141_0_479 or k141_0_70

12. Phospho-L-threonine phosphatase (periplasmic), EC 3.1.3
   H2O + L-Threonine O-3-phosphate → Phosphate + L-Threonine  (periplasm)
   Genes: k141_8_9

13. Succinyl-diaminopimelate desuccinylase, EC 3.5.1.18
   H2O + N-Succinyl-LL-2,6-diaminoheptanedioate → LL-2,6-Diaminoheptanedioate + Succinate  (cytosol)
   Genes: k141_18_258

14. Diaminopimelate epimerase, EC 5.1.1.7
   LL-2,6-Diaminoheptanedioate ⇌ Meso-2,6-Diaminoheptanedioate  (cytosol)
   Genes: k141_9_208

15. Diaminopimelate decarboxylase, EC 4.1.1.20
   Meso-2,6-Diaminoheptanedioate + H+ → CO2 + L-Lysine  (cytosol)
   Genes: k141_16_91

16. L-allo-Threonine Aldolase
   L-Allo-threonine → Acetaldehyde + Glycine  (cytosol)
   Genes: k141_0_479

Genes: k141_18_153, k141_18_151, k141_7_59, k141_16_91, k141_9_208, k141_7_77, k141_7_80, k141_16_92, k141_16_93, k141_8_9, k141_18_258, k141_0_39, k141_0_515, k141_11_13, k141_18_214, k141_9_161, k141_18_497, k141_0_479, k141_0_70, k141_0_480

Subsystem: Threonine and Lysine Metabolism